NL_bin_36_pep (JianfengLiu1/Biohydrogen_GEMs_iMeta): Fatty Acid Degradation
Organism: an organism or community that the file does not name
3 reactions and 3 genes.
The model file names no subsystems; reactions are grouped by the subsystem or pathway that their identifiers have in BiGG, VMH, KEGG or MetaCyc, so a group may be only a fragment of its pathway.

1. Acyl-CoA dehydrogenase (hexanoyl-CoA) (ACOAD2), EC 1.3.1.44
   H+ + Trans-Hex-2-enoyl-CoA + NADH <=> Hexanoyl-CoA (n-C6:0CoA) + NAD+  (cytosol)

2. Fatty acid  CoA ligase  tetradecanoate (FACOAL140)
   ATP + CoA + Tetradecanoate (n-C14:0) => AMP + Diphosphate + Tetradecanoyl-CoA (n-C14:0CoA)  (cytosol)
   Genes: NL_bin_36_GM000355 or NL_bin_36_GM000785

3. HBCH
   (S)-3-Hydroxybutanoyl-CoA + 4 H+ => Crotonyl-CoA + H2O  (cytosol)
   Genes: NL_bin_36_GM000352

Genes: NL_bin_36_GM000355, NL_bin_36_GM000785, NL_bin_36_GM000352